Pathway: Nitrotoluene degradation - Corynebacterium pseudotuberculosis Cp162
KEGG pathway cou00633
Organism: Corynebacterium pseudotuberculosis Cp162 (Prokaryotes > Bacteria > Actinomycetota > Corynebacterium)
The steps and any description are KEGG's general ones. This genome's genes are matched to them by orthology.
Class: Metabolism > Xenobiotics biodegradation and metabolism

## Reactions
- Trinitrotoluene => 4-Hydroxylamino-2,6-dinitrotoluene. Trinitrotoluene + 2 NADPH + 2 H+ <=> 4-Hydroxylamino-2,6-dinitrotoluene + 2 NADP+ + H2O (R08014, EC 1.-.-.-). Catalysed by N-ethylmaleimide reductase: CP162_01705.
- Trinitrotoluene => 4-Hydroxylamino-2,6-dinitrotoluene. Trinitrotoluene + 2 NADH + 2 H+ <=> 4-Hydroxylamino-2,6-dinitrotoluene + 2 NAD+ + H2O (R08017, EC 1.-.-.-). Catalysed by N-ethylmaleimide reductase: CP162_01705.
- Trinitrotoluene => 2-Hydroxylamino-4,6-dinitrotoluene. Trinitrotoluene + 2 NADH + 2 H+ <=> 2-Hydroxylamino-4,6-dinitrotoluene + 2 NAD+ + H2O (R08042, EC 1.-.-.-). Catalysed by N-ethylmaleimide reductase: CP162_01705.
